One subsystem of Alcanivorax-pacificus (paromita98/RECONSTRUCTION-OF-GENOME-SCALE-METABOLIC-MODEL), a genome-scale metabolic model of Isoalcanivorax pacificus: 18 reactions and 11 genes.

- 2-Oxoglutarate + L-Tryptophan <=> L-Glutamate + Indolepyruvate in the cytosol. L-Tryptophan:2-oxoglutarate aminotransferase (EC 2.6.1.1, 2.6.1.57, 2.6.1.27), encoded by NZ_CP004387_1_2312459_2313628 or NZ_CP004387_1_766804_765707.
- 2-Oxoglutarate + 5-Hydroxy-L-tryptophan <=> L-Glutamate + 5-Hydroxyindolepyruvate in the cytosol. 5-Hydroxy-L-tryptophan:2-oxoglutarate aminotransferase (EC 2.6.1.1, 2.6.1.57, 2.6.1.27), encoded by NZ_CP004387_1_2312459_2313628 or NZ_CP004387_1_766804_765707.
- NAD + Indolelactate <=> H+ + NADH + Indolepyruvate in the cytosol. Indolelactate:NAD+ oxidoreductase (EC 1.1.1.110, 1.1.1.222), no gene assigned.
- NAD + PLCT <=> H+ + NADH + Phenylpyruvate in the cytosol. Phenyllactate:NAD+ oxidoreductase (EC 1.1.1.110, 1.1.1.222), no gene assigned.
- NADP + PLCT <=> H+ + NADPH + Phenylpyruvate in the cytosol. Phenyllactate:NADP+ oxidoreductase (EC 1.1.1.110, 1.1.1.222), no gene assigned.
- NAD + HPL <=> H+ + NADH + p-hydroxyphenylpyruvate in the cytosol. 4-hydroxyphenyllactate:NAD+ oxidoreductase (EC 1.1.1.110, 1.1.1.222), no gene assigned.
- NAD + (R)-3-(4-Hydroxyphenyl)lactate <=> H+ + NADH + p-hydroxyphenylpyruvate in the cytosol. (R)-3-(4-hydroxyphenyl)lactate:NAD+ 2-oxidoreductase (EC 1.1.1.110, 1.1.1.222), no gene assigned.
- NADP + HPL <=> H+ + NADPH + p-hydroxyphenylpyruvate in the cytosol. 4-Hydroxyphenyllactate:NADP+ oxidoreductase (EC 1.1.1.110, 1.1.1.222), no gene assigned.
- NADP + (R)-3-(4-Hydroxyphenyl)lactate <=> H+ + NADPH + p-hydroxyphenylpyruvate in the cytosol. (R)-3-(4-hydroxyphenyl)lactate:NADP+ 2-oxidoreductase (EC 1.1.1.110, 1.1.1.222), no gene assigned.
- H+ + PLCT + Cinnamoyl-CoA => (E)-Cinnamate + (R)-Phenyllactyl-CoA in the cytosol. (E)-cinnamoyl-CoA:(R)-phenyllactate CoA-transferase (EC 2.8.3.17), no gene assigned.
- (E)-Cinnamate + ETF-Reduced => H+ + ETF-Oxidized + Phenylpropanoate in the cytosol. 3-(aryl)acrylate reductase (EC 1.3.8.15), encoded by NZ_CP004387_1_1486070_1487230 or NZ_CP004387_1_1494257_1495345 or NZ_CP004387_1_1655092_1656213 or NZ_CP004387_1_1928012_1926861 or NZ_CP004387_1_21444_22580 or NZ_CP004387_1_2839150_2838017 or NZ_CP004387_1_3649674_3650813 or NZ_CP004387_1_369686_368481 or NZ_CP004387_1_984489_985610.
- (R)-Phenyllactyl-CoA => H2O + H+ + Cinnamoyl-CoA in the cytosol. (R)-3-(aryl)lactoyl-CoA dehydratase (EC 4.2.1.175), no gene assigned.
- (R)-3-(indol-3-yl)lactoyl-CoA => H2O + (E)-3-(indol-3-yl)acryloyl-CoA in the cytosol. (R)-3-(aryl)lactoyl-CoA dehydratase (EC 4.2.1.175), no gene assigned.
- Indolelactate + (E)-3-(indol-3-yl)acryloyl-CoA <=> (R)-3-(indol-3-yl)lactoyl-CoA + (2E)-3-(1H-indol-3-yl)prop-2-enoate in the cytosol. 3-(aryl)acryloyl-CoA:(R)-3-(aryl)lactate CoA-transferase (EC 2.8.3.17), no gene assigned.
- ETF-Reduced + (2E)-3-(1H-indol-3-yl)prop-2-enoate => H+ + ETF-Oxidized + 3-(1H-indol-3-yl)propanoate in the cytosol. 3-(aryl)acrylate reductase (EC 1.3.8.15), encoded by NZ_CP004387_1_1486070_1487230 or NZ_CP004387_1_1494257_1495345 or NZ_CP004387_1_1655092_1656213 or NZ_CP004387_1_1928012_1926861 or NZ_CP004387_1_21444_22580 or NZ_CP004387_1_2839150_2838017 or NZ_CP004387_1_3649674_3650813 or NZ_CP004387_1_369686_368481 or NZ_CP004387_1_984489_985610.
- (2R)-2-hydroxy-3-(4-hydroxyphenyl)propanoyl-CoA => H2O + 4-Coumaroyl-CoA in the cytosol. (R)-3-(aryl)lactoyl-CoA dehydratase (EC 4.2.1.175), no gene assigned.
- 4-Coumaroyl-CoA + (R)-3-(4-Hydroxyphenyl)lactate <=> 4-Coumarate + (2R)-2-hydroxy-3-(4-hydroxyphenyl)propanoyl-CoA in the cytosol. 3-(aryl)acryloyl-CoA:(R)-3-(aryl)lactate CoA-transferase (EC 2.8.3.17), no gene assigned.
- 4-Coumarate + ETF-Reduced => H+ + ETF-Oxidized + Phloretate in the cytosol. 3-(aryl)acrylate reductase (EC 1.3.8.15), encoded by NZ_CP004387_1_1486070_1487230 or NZ_CP004387_1_1494257_1495345 or NZ_CP004387_1_1655092_1656213 or NZ_CP004387_1_1928012_1926861 or NZ_CP004387_1_21444_22580 or NZ_CP004387_1_2839150_2838017 or NZ_CP004387_1_3649674_3650813 or NZ_CP004387_1_369686_368481 or NZ_CP004387_1_984489_985610.

Subsystem: L-tyrosine degradation V (Stickland reaction)